A KEGG organism pathway
Organism: Allobosea sp. NBC_00550 (Prokaryotes > Bacteria > Alphaproteobacteria > Allobosea)
The steps and any description are KEGG's general ones. This genome's genes are matched to them by orthology.
Only part of this genome's gene assignments is listed here.

[Interactions and regulation (reference wiring, genes placed by orthology)]
Sulfate/Thiosulfate is linked to cysT (relation type not given).
Orthophosphate is linked to the complex of pstA + pstC + pstS (relation type not given).
Nitrate/Nitrite/Cyanate is linked to ntrB (relation type not given).
Orthophosphoric monoester is linked to the complex of phnC + phnE + phnD (relation type not given).
L-Glutamate/L-Aspartate is linked to NWE53_27890 [gltL] (relation type not given).
Fe3+ is linked to NWE53_25155 [afuB] (relation type not given).
Molybdate is linked to modA (relation type not given).
L-Amino acid is linked to the complex of NWE53_19350 [aapQ] + NWE53_08290 [aapJ]/NWE53_16280 [aapJ]/NWE53_19345 [aapJ] (relation type not given).
Lipopolysaccharide is linked to the complex of lptB + lptG + lptF (relation type not given).
Heme is linked to the complex of ccmA + ccmB (relation type not given).
Maltose/Maltodextrin is linked to ugpC/NWE53_07575 [msmX]/NWE53_07580 [msmX] (relation type not given).
Betaine/Choline/L-Proline is linked to proX (relation type not given).
Galactose oligosaccharide/Cyclomaltodextrin/Maltodextrin is linked to ugpC/NWE53_07575 [msmX]/NWE53_07580 [msmX] (relation type not given).
L-Valine/L-Leucine/L-Isoleucine is linked to the complex of NWE53_28465 [livF]/NWE53_28745 [livF] + NWE53_15875 [livG] + NWE53_14565 [livM]/NWE53_16505 [livM] + NWE53_04205 [livH] group (NWE53_04205 [livH], NWE53_04250 [livH], NWE53_14560 [livH], NWE53_16975 [livH], NWE53_27570 [livH], NWE53_28480 [livH], NWE53_28760 [livH]) (relation type not given).
Melibiose/Raffinose/Isomaltotriose is linked to NWE53_07575 [msmX]/NWE53_07580 [msmX] (relation type not given).
Mannitol/D-Sorbitol is linked to ugpC/NWE53_07575 [msmX]/NWE53_07580 [msmX] (relation type not given).
D-Methionine is linked to NWE53_20680 [metN] (relation type not given).
Urea is linked to the complex of urtE + urtD + urtC + urtB + urtA (relation type not given).
Sucrose/Maltose/alpha,alpha-Trehalose is linked to NWE53_07575 [msmX]/NWE53_07580 [msmX] (relation type not given).
Oligopeptide is linked to the complex of NWE53_05185 [oppF]/NWE53_28670 [oppF] + NWE53_05180 [oppD]/NWE53_27690 [oppD] (relation type not given).
Dipeptide/Heme/5-Aminolevulinate is linked to the complex of NWE53_24150 [dppF] + NWE53_24175 [dppA] (relation type not given).
alpha,alpha-Trehalose/Maltose is linked to ugpC (relation type not given).
Cellobiose is linked to NWE53_07575 [msmX]/NWE53_07580 [msmX] (relation type not given).
alpha-1,5-L-Arabinobiose/alpha-1,5-L-Arabinotriose/alpha-1,5-L-Arabinotetraose is linked to NWE53_07575 [msmX]/NWE53_07580 [msmX] (relation type not given).
Chitobiose is linked to NWE53_07575 [msmX]/NWE53_07580 [msmX] (relation type not given).
Phospholipid is linked to NWE53_00445 [mlaF] (relation type not given).
Fe(III)hydroxamate is linked to NWE53_16000 [fhuD] (relation type not given).
D-Glucose/D-Mannose is linked to the complex of NWE53_07575 [msmX]/NWE53_07580 [msmX] + NWE53_28390 [gtsA] (relation type not given).
Adenosine/Inosine/Uridine is linked to the complex of NWE53_00500 [bmpA] + NWE53_19960 [nupA] + NWE53_19965 [nupB] (relation type not given).
D-Xylose is linked to xylF (relation type not given).
AI-2/D-Ribose/D-Xylose is linked to the complex of NWE53_05055 [rbsC] + NWE53_05050 [rbsB] (relation type not given).
Biotin is linked to NWE53_04970 [bioY] (relation type not given).
Biotin is linked to NWE53_04970 [bioY] (relation type not given).
sn-Glycerol 3-phosphate is linked to ugpE/NWE53_11365 [ugpE] (relation type not given).
Glycerol is linked to the complex of NWE53_07615 [glpV] + NWE53_07635 [glpT] (relation type not given).

[Genes]
NWE53_15875: ABC transporter ATP-binding protein [K01995]
NWE53_28465: ABC transporter ATP-binding protein [K01996]
NWE53_28745: ABC transporter ATP-binding protein [K01996]
NWE53_04205: branched-chain amino acid ABC transporter permease [K01997]
NWE53_04250: ABC transporter permease [K01997]
NWE53_14560: branched-chain amino acid ABC transporter permease [K01997]
NWE53_16975: branched-chain amino acid ABC transporter permease [K01997]
NWE53_27570: branched-chain amino acid ABC transporter permease [K01997]
NWE53_28480: branched-chain amino acid ABC transporter permease [K01997]
NWE53_28760: branched-chain amino acid ABC transporter permease [K01997]
NWE53_14565: branched-chain amino acid ABC transporter permease [K01998]
NWE53_16505: branched-chain amino acid ABC transporter permease [K01998]
proX (NWE53_05350): glycine betaine/L-proline ABC transporter substrate-binding protein ProX [K02002]
NWE53_25155: iron ABC transporter permease [K02011]
modA (NWE53_05570): molybdate transport system substrate-binding protein [K02020]
pstC (NWE53_14120): phosphate transport system permease protein [K02037]
pstA (NWE53_14115): phosphate transport system permease protein [K02038]
pstS (NWE53_14125): phosphate transport system substrate-binding protein [K02040]
phnC (NWE53_21615): phosphonate transport system ATP-binding protein [K02041; EC 7.3.2.2]
phnC (NWE53_23410): phosphonate transport system ATP-binding protein [K02041; EC 7.3.2.2]
phnE (NWE53_21600): phosphonate transport system permease protein [K02042]
phnE (NWE53_21605): phosphonate transport system permease protein [K02042]
phnE (NWE53_23415): phosphonate transport system permease protein [K02042]
phnD (NWE53_21610): phosphonate transport system substrate-binding protein [K02044]
phnD (NWE53_23405): phosphonate transport system substrate-binding protein [K02044]
cysT (NWE53_06380): sulfate/thiosulfate transport system permease protein [K02046]
NWE53_00445: ATP-binding cassette domain-containing protein [K02065]
NWE53_20680: methionine ABC transporter ATP-binding protein [K02071]
ccmA (NWE53_18700): heme exporter protein A [K02193; EC 7.6.2.5]
ccmB (NWE53_18695): heme exporter protein B [K02194]
ccmD (NWE53_18675): heme exporter protein D [K02196]
NWE53_04970: biotin transporter BioY [K03523]
NWE53_11365: carbohydrate ABC transporter permease [K05815]
ugpE (NWE53_20065): sn-glycerol-3-phosphate ABC transporter permease UgpE [K05815]
lptB (NWE53_24750): lipopolysaccharide export system ATP-binding protein [K06861; EC 7.5.2.5]
lptF (NWE53_06700): lipopolysaccharide export system permease protein [K07091]
NWE53_00500: BMP family ABC transporter substrate-binding protein [K07335]
NWE53_15375: ABC transporter permease [K09811]
ftsE (NWE53_15370): cell division transport system ATP-binding protein [K09812]
NWE53_08290: amino acid ABC transporter substrate-binding protein [K09969]
NWE53_16280: amino acid ABC transporter substrate-binding protein [K09969]
NWE53_19345: amino acid ABC transporter substrate-binding protein [K09969]
NWE53_19350: ABC transporter permease subunit [K09970]
NWE53_27890: amino acid ABC transporter ATP-binding protein [K10004; EC 7.4.2.1]
ugpC (NWE53_01770): multiple sugar transport system ATP-binding protein [K10111; EC 7.5.2.-]
ugpC (NWE53_12015): multiple sugar transport system ATP-binding protein [K10111; EC 7.5.2.-]
NWE53_07575: ABC transporter ATP-binding protein [K10112; EC 7.5.2.-]
NWE53_07580: ABC transporter ATP-binding protein [K10112; EC 7.5.2.-]
NWE53_05050: sugar ABC transporter substrate-binding protein [K10439]
NWE53_05055: ABC transporter permease [K10440]
xylF (NWE53_20015): D-xylose transport system substrate-binding protein [K10543]
NWE53_05185: ATP-binding cassette domain-containing protein [K10823]
NWE53_28670: ATP-binding cassette domain-containing protein [K10823]
lptG (NWE53_06705): lipopolysaccharide export system permease protein [K11720]
urtA (NWE53_03895): urea transport system substrate-binding protein [K11959]
urtB (NWE53_03900): urea transport system permease protein [K11960]
urtC (NWE53_03905): urea transport system permease protein [K11961]
urtD (NWE53_03910): urea transport system ATP-binding protein [K11962]
urtE (NWE53_03915): urea transport system ATP-binding protein [K11963]
NWE53_24175: ABC transporter substrate-binding protein [K12368]
NWE53_24150: ABC transporter ATP-binding protein [K12372]
ntrB (NWE53_25460): nitrate/nitrite transport system permease protein [K15577]
NWE53_05180: ABC transporter ATP-binding protein [K15583]
NWE53_27690: ABC transporter ATP-binding protein [K15583]
NWE53_28390: ABC transporter substrate-binding protein [K17315]
NWE53_07615: ABC transporter substrate-binding protein [K17321]
NWE53_07635: ABC transporter ATP-binding protein [K17325]
NWE53_16000: ABC transporter substrate-binding protein [K23227]
NWE53_19965: ABC transporter permease [K23535]
NWE53_19960: ABC transporter ATP-binding protein [K23537]

This pathway is ABC transporters - Allobosea sp. NBC_00550.
KEGG pathway bow02010
Class: Environmental Information Processing > Membrane transport
